Organism: Mus musculus
Category: Metabolite Pathway / Metabolic
Propagated by homology from PW039350

Description
A triglyceride (TG, triacylglycerol, TAG, or triacylglyceride) is an ester derived from glycerol and three fatty acids. Triglycerides are the main constituents of body fat in humans and other animals, as well as vegetable fat. They are also present in the blood to enable the bidirectional transference of adipose fat and blood glucose from the liver, and are a major component of human skin oils. (Wikipedia) De novo biosynthesis of triglycerides is also known as the phosphatidic acid pathway, and it is mainly associated with the liver and adipose tissue. All membrane-localized enzymes are coloured dark green in the image. First, dihydroxyacetone phosphate (or glycerone phosphate) from glycolysis is used by the cytosolic enzyme glycerol-3-phosphate dehydrogenase [NAD(+)] to synthesize sn-glycerol 3-phosphate. Second, the mitochondrial outer membrane enzyme glycerol-3-phosphate acyltransferase esterifies an acyl-group to the sn-1 position of sn-glycerol 3-phosphate to form 1-acyl-sn-glycerol 3-phosphate (lysophosphatidic acid or LPA). The next three steps are localized to the endoplasmic reticulum membrane. The enzyme 1-acyl-sn-glycerol-3-phosphate acyltransferase converts LPA into phosphatidic acid (1,2-diacyl-sn-glycerol 3-phosphate) by esterifying an acyl-group to the sn-2 position of the glycerol backbone. Next, magnesium-dependent phosphatidate phosphatase catalyzes the conversion of phosphatidic acid into diacylglycerol. Last, the enzyme diacylglycerol O-acyltransferase synthesizes triacylglycerol from diacylglycerol and a fatty acyl-CoA.

Reactions among these elements
1. Dihydroxyacetone phosphate + NADH => Glycerol 3-phosphate + NAD; catalyst: Glycerol-3-phosphate dehydrogenase [NAD(+)], cytoplasmic (Gpd1)
2. Anteisoheneicosanoyl-CoA + Glycerol 3-phosphate => Coenzyme A + LysoPA(a-21:0/0:0); catalyst: Glycerol-3-phosphate acyltransferase (Gpam)
3. LysoPA(a-21:0/0:0) + Isotetradecanoyl-CoA => Coenzyme A + PA(a-21:0/i-14:0); catalyst: 1-Acyl-sn-glycerol-3-phosphate acyltransferase (Agpat2)
4. PA(a-21:0/i-14:0) + Water => DG(a-21:0/i-14:0/0:0) + Phosphate; catalyst: Phosphatidate phosphatase (Lpin1)
5. DG(a-21:0/i-14:0/0:0) + Lauroyl-CoA => TG(a-21:0/i-14:0/12:0) + Coenzyme A; catalyst: Diacylglycerol O-acyltransferase

Proteins
Glycerol-3-phosphate dehydrogenase [NAD(+)], cytoplasmic (Gpd1, P13707)

Metabolites
Anteisoheneicosanoyl-CoA; Coenzyme A; DG(a-21:0/i-14:0/0:0); Dihydroxyacetone phosphate; Glycerol 3-phosphate; Hydrogen Ion; Isotetradecanoyl-CoA; Lauroyl-CoA; LysoPA(a-21:0/0:0); NAD; NADH; PA(a-21:0/i-14:0); Phosphate; TG(a-21:0/i-14:0/12:0); Water

References
PMID 3027100, PMID 3755721, PMID 3015943, PMID 1721057, PMID 16682971, PMID 16141072, PMID 9299423, PMID 14656967, PMID 15367102, PMID 11792863, PMID 11138012, PMID 9789033

Pathway: De Novo Triacylglycerol Biosynthesis TG(a-21:0/i-14:0/12:0) (SMP0146490, PW148159)